One subsystem of Lactobacillus floricola DSM 23037 = JCM 16512 (Tjmoutinho/Lactobacillus), a genome-scale metabolic model of Holzapfeliella floricola DSM 23037 = JCM 16512: 14 reactions and 15 genes.
The model file names no subsystems; reactions are grouped by the subsystem or pathway that their identifiers have in BiGG, VMH, KEGG or MetaCyc, so a group may be only a fragment of its pathway.

1. ATP:L-aspartate 4-phosphotransferase, EC 2.7.2.4
   ATP + L-Aspartate <=> ADP + 4-Phospho-L-aspartate  (cytosol)
   Genes: 1423744_._3_._peg_._1300 or 1423744_._3_._peg_._605 or 1423744_._3_._peg_._606

2. L-Aspartate-4-semialdehyde:NADP+ oxidoreductase (phosphorylating), EC 1.2.1.11
   NADPH + H+ + 4-Phospho-L-aspartate => NADP + Phosphate + L-Aspartate4-semialdehyde  (cytosol)
   Genes: (1423744_._3_._peg_._595 or 1423744_._3_._peg_._596) or (1423744_._3_._peg_._595 or 1423744_._3_._peg_._596)

3. L-Homoserine:NAD+ oxidoreductase, EC 1.1.1.3
   NAD + L-Homoserine <=> NADH + H+ + L-Aspartate4-semialdehyde  (cytosol)
   Genes: 1423744_._3_._peg_._1299 or 1423744_._3_._peg_._1299

4. L-Homoserine:NADP+ oxidoreductase, EC 1.1.1.3
   NADP + L-Homoserine <=> NADPH + H+ + L-Aspartate4-semialdehyde  (cytosol)
   Genes: 1423744_._3_._peg_._1299 or 1423744_._3_._peg_._1299

5. ATP:L-homoserine O-phosphotransferase, EC 2.7.1.39
   ATP + L-Homoserine <=> ADP + H+ + O-Phospho-L-homoserine  (cytosol)
   Genes: 1423744_._3_._peg_._1297

6. O-phospho-L-homoserine phosphate-lyase (adding water;L-threonine-forming), EC 4.2.3.1, 4.2.99.2
   H2O + O-Phospho-L-homoserine => Phosphate + L-Threonine  (cytosol)
   Genes: 1423744_._3_._peg_._1298

7. rxn12191, EC 1.1.1.-, 1.1.1.1
   NADP + Choline <=> NADPH + H+ + Betaine aldehyde  (cytosol)
   Genes: 1423744_._3_._peg_._2056

8. choline dehydrogenase, EC 1.1.1.1
   NAD + Choline <=> NADH + H+ + Betaine aldehyde  (cytosol)
   Genes: 1423744_._3_._peg_._2056

9. 3-Phospho-D-glycerate:NAD+ 2-oxidoreductase, EC 1.1.1.95
   NAD + 3-Phosphoglycerate <=> NADH + H+ + 3-Phosphonooxypyruvate  (cytosol)
   Genes: 1423744_._3_._peg_._1048 or 1423744_._3_._peg_._1049

10. D-serine ammonia-lyase, EC 4.3.1.18
   D-Serine => NH3 + Pyruvate  (cytosol)
   Genes: 1423744_._3_._peg_._1255

11. (R)-1-Aminopropan-2-ol:NAD+ oxidoreductase, EC 1.1.1.75
   NAD + 1-Aminopropan-2-ol => NADH + H+ + Aminoacetone  (cytosol)

12. Aminoacetone:oxygen oxidoreductase(deaminating)(flavin-containing), EC 1.4.3.21, 1.4.3.4
   H2O + O2 + Aminoacetone => NH3 + H2O2 + 2-Oxopropanal  (cytosol)

13. 5,10-Methylenetetrahydrofolate:glycine hydroxymethyltransferase, EC 2.1.2.1
   H2O + Glycine + 5-10-Methylenetetrahydrofolate <=> L-Serine + Tetrahydrofolate  (cytosol)
   Genes: 1423744_._3_._peg_._581 or 1423744_._3_._peg_._582

14. S-aminomethyldihydrolipoylprotein:(6S)-tetrahydrofolate aminomethyltransferase (ammonia-forming), EC 2.1.2.10
   Tetrahydrofolate + S-Aminomethyldihydrolipoylprotein => NH3 + 5-10-Methylenetetrahydrofolate + Dihydrolipolprotein  (cytosol)
   Genes: 1423744_._3_._peg_._1168

Subsystem: Glycine, serine and threonine metabolism